AcholeplasmataceaeBacterium.mdl (vicru93/Community-scale-metabolic-modelling-in-AD): Alanine, aspartate and glutamate metabolism
Organism: an organism or community that the file does not name
12 reactions and 19 genes.
The model file names no subsystems; reactions are grouped by the subsystem or pathway that their identifiers have in BiGG, VMH, KEGG or MetaCyc, so a group may be only a fragment of its pathway.

- H2O + 2 ATP + CO2 + NH3 -> 2 ADP + Phosphate + 3 H+ + Carbamoylphosphate in the cytosol. Carbon-dioxide:ammonia ligase (ADP-forming,carbamate-phosphorylating) (EC 6.3.4.16), encoded by REF_Acholeplasmataceae_bacterium_RAST.CDS.1577_mRNA and REF_Acholeplasmataceae_bacterium_RAST.CDS.1577.
- H2O + NAD + L-Alanine <-> NADH + NH3 + Pyruvate + H+ in the cytosol. L-Alanine:NAD+ oxidoreductase (deaminating) (EC 1.4.1.1), encoded by REF_Acholeplasmataceae_bacterium_RAST.CDS.833_mRNA and REF_Acholeplasmataceae_bacterium_RAST.CDS.833.
- H2O + ATP + L-Aspartate + L-Glutamine -> PPi + AMP + L-Glutamate + 2 H+ + L-Asparagine in the cytosol. L-aspartate:L-glutamine amido-ligase (AMP-forming) (EC 6.3.5.4), encoded by REF_Acholeplasmataceae_bacterium_RAST.CDS.1701_mRNA and REF_Acholeplasmataceae_bacterium_RAST.CDS.1701.
- ATP + NH3 + L-Glutamate -> ADP + Phosphate + L-Glutamine + H+ in the cytosol. L-Glutamate:ammonia ligase (ADP-forming) (EC 6.3.1.2), encoded by REF_Acholeplasmataceae_bacterium_RAST.CDS.671_mRNA and REF_Acholeplasmataceae_bacterium_RAST.CDS.671.
- H2O + L-Glutamine -> NH3 + L-Glutamate in the cytosol. L-Glutamine amidohydrolase (EC 3.5.1.38, 6.3.5.4, 6.3.5.5, 3.5.1.2), encoded by REF_Acholeplasmataceae_bacterium_RAST.CDS.1352 and REF_Acholeplasmataceae_bacterium_RAST.CDS.1351_mRNA and REF_Acholeplasmataceae_bacterium_RAST.CDS.1352_mRNA and REF_Acholeplasmataceae_bacterium_RAST.CDS.1351 and REF_Acholeplasmataceae_bacterium_RAST.CDS.840.
- H2O + NADP + L-Glutamate <-> NADPH + NH3 + 2-Oxoglutarate + H+ in the cytosol. L-Glutamate:NADP+ oxidoreductase (deaminating) (EC 1.4.1.4, 1.4.1.3), encoded by REF_Acholeplasmataceae_bacterium_RAST.CDS.586 and REF_Acholeplasmataceae_bacterium_RAST.CDS.586_mRNA.
- 2-Oxoglutarate + L-Aspartate <-> L-Glutamate + Oxaloacetate in the cytosol. L-Aspartate:2-oxoglutarate aminotransferase (EC 2.6.1.1), encoded by (REF_Acholeplasmataceae_bacterium_RAST.CDS.966 and REF_Acholeplasmataceae_bacterium_RAST.CDS.1508) or REF_Acholeplasmataceae_bacterium_RAST.CDS.1508.
- NADP + 2 L-Glutamate <-> NADPH + 2-Oxoglutarate + L-Glutamine + H+ in the cytosol. L-Glutamate:NADP+ oxidoreductase (transaminating) (EC 1.4.1.13), encoded by REF_Acholeplasmataceae_bacterium_RAST.CDS.586 and REF_Acholeplasmataceae_bacterium_RAST.CDS.586_mRNA.
- L-Glutamine + D-fructose-6-phosphate -> L-Glutamate + D-Glucosamine phosphate in the cytosol. L-glutamine:D-fructose-6-phosphate isomerase (deaminating) (EC 2.6.1.16), no gene assigned.
- H2O + L-Asparagine -> NH3 + L-Aspartate in the cytosol. L-Asparagine amidohydrolase (EC 3.5.1.38, 3.5.1.1), encoded by REF_Acholeplasmataceae_bacterium_RAST.CDS.710_mRNA and REF_Acholeplasmataceae_bacterium_RAST.CDS.710.
- ATP + L-Aspartate + Citrulline -> PPi + AMP + 2 H+ + L-Argininosuccinate in the cytosol. L-Citrulline:L-aspartate ligase (AMP-forming) (EC 6.3.4.5), no gene assigned.
- L-Argininosuccinate -> L-Arginine + Fumarate in the cytosol. 2-(Nomega-L-arginino)succinate arginine-lyase (fumarate-forming) (EC 4.3.2.1), no gene assigned.